One subsystem of L_lactis_3A (DriesClose/Validation-PaRMMoSaHN), a genome-scale metabolic model of an organism or community that the file does not name: 3 reactions and 1 gene.

1. Cysteine hydrogen-sulfide-lyase (adding HCN), EC 4.4.1.9
   HCN + Cysteine <=> H+ + H2S + L-3-Cyanoalanine  (cytosol)
   Genes: EABAIN_02550

2. L-cysteine hydrogen-sulfide-lyase (adding HCN), EC 4.4.1.9
   L-Cysteine + HCN => H+ + H2S + L-3-Cyanoalanine  (cytosol)
   Genes: EABAIN_02550

3. Cysteine hydrogen-sulfide-lyase (adding HCN), EC 4.4.1.9
   HCN + D-Cysteine => H+ + H2S + L-3-Cyanoalanine  (cytosol)
   Genes: EABAIN_02550

Subsystem: cyanide degradation